# Cardiolipin Biosynthesis CL(18:2(9Z,12Z)/18:2(9Z,12Z)/18:1(9Z)/18:1(9Z)) (SMP0071812, PW072828)

Organism: Mus musculus
Category: Metabolic
Propagated by homology from PW030276

## Description
Cardiolipin (CL) is an important component of the inner mitochondrial membrane where it constitutes about 20% of the total lipid composition. It is essential for the optimal function of numerous enzymes that are involved in mitochondrial energy metabolism (Wikipedia). Cardiolipin biosynthesis occurs mainly in the mitochondria, but there also exists an alternative synthesis route for CDP-diacylglycerol that takes place in the endoplasmic reticulum. This second route may supplement this pathway. All membrane-localized enzymes are coloured dark green in the image. First, dihydroxyacetone phosphate (or glycerone phosphate) from glycolysis is used by the cytosolic enzyme glycerol-3-phosphate dehydrogenase [NAD(+)] to synthesize sn-glycerol 3-phosphate. Second, the mitochondrial outer membrane enzyme glycerol-3-phosphate acyltransferase esterifies an acyl-group to the sn-1 position of sn-glycerol 3-phosphate to form 1-acyl-sn-glycerol 3-phosphate (lysophosphatidic acid or LPA). Third, the enzyme 1-acyl-sn-glycerol-3-phosphate acyltransferase converts LPA into phosphatidic acid (PA or 1,2-diacyl-sn-glycerol 3-phosphate) by esterifying an acyl-group to the sn-2 position of the glycerol backbone. PA is then transferred to the inner mitochondrial membrane to continue cardiolipin synthesis. Fourth, magnesium-dependent phosphatidate cytidylyltransferase catalyzes the conversion of PA into CDP-diacylglycerol. Fifth, CDP-diacylglycerol--glycerol-3-phosphate 3-phosphatidyltransferase synthesizes phosphatidylglycerophosphate (PGP). Sixth, phosphatidylglycerophosphatase and protein-tyrosine phosphatase dephosphorylates PGP to form phosphatidylglycerol (PG). Last, cardiolipin synthase catalyzes the synthesis of cardiolipin by transferring a phosphatidyl group from a second CDP-diacylglycerol to PG. It requires a divalent metal cation cofactor.

## Reactions
1. NADH + Dihydroxyacetone phosphate + Hydrogen Ion => NAD + Glycerol 3-phosphate; catalyst: Glycerol-3-phosphate dehydrogenase [NAD(+)], cytoplasmic (Gpd1)
2. Linoleoyl-CoA + Glycerol 3-phosphate => Coenzyme A + LPA(18:2(9Z,12Z)/0:0); catalyst: Glycerol-3-phosphate acyltransferase 1, mitochondrial (Gpam)
3. Linoleoyl-CoA + LPA(18:2(9Z,12Z)/0:0) => Coenzyme A + PA(18:2(9Z,12Z)/18:2(9Z,12Z)); catalyst: 1-acyl-sn-glycerol-3-phosphate acyltransferase epsilon (Agpat5)
4. Transport: PA(18:2(9Z,12Z)/18:2(9Z,12Z)) [Mitochondrial Outer Membrane] => PA(18:2(9Z,12Z)/18:2(9Z,12Z)) [Mitochondrial Inner Membrane]
5. Cytidine triphosphate + PA(18:2(9Z,12Z)/18:2(9Z,12Z)) => CDP-DG(18:2(9Z,12Z)/18:2(9Z,12Z)) + Pyrophosphate; catalyst: Phosphatidate cytidylyltransferase 2 (Cds2); EC 2.7.7.41
6. CDP-DG(18:2(9Z,12Z)/18:2(9Z,12Z)) + Glycerol 3-phosphate => Cytidine monophosphate + PGP(18:2(9Z,12Z)/18:2(9Z,12Z)); catalyst: CDP-diacylglycerol--glycerol-3-phosphate 3-phosphatidyltransferase, mitochondrial (Pgs1); EC 2.7.8.5
7. Water + PGP(18:2(9Z,12Z)/18:2(9Z,12Z)) => Phosphate + PG(18:2(9Z,12Z)/18:2(9Z,12Z)); catalyst: Phosphatidylglycerophosphatase and protein-tyrosine phosphatase 1 (Ptpmt1)
8. CDP-DG(18:1(9Z)/18:1(9Z)) + PG(18:2(9Z,12Z)/18:2(9Z,12Z)) => Cytidine monophosphate + CL(18:2(9Z,12Z)/18:2(9Z,12Z)/18:1(9Z)/18:1(9Z)); catalyst: Cardiolipin synthase (CMP-forming) (Crls1)

## Linked pathways
Glycolysis via Dihydroxyacetone phosphate

## Proteins
Glycerol-3-phosphate acyltransferase 1, mitochondrial (Gpam, Q61586); Phosphatidylglycerophosphatase and protein-tyrosine phosphatase 1 (Ptpmt1, Q66GT5); CDP-diacylglycerol--glycerol-3-phosphate 3-phosphatidyltransferase, mitochondrial (Pgs1, Q8BHF7); Phosphatidate cytidylyltransferase 2 (Cds2, Q99L43); 1-acyl-sn-glycerol-3-phosphate acyltransferase epsilon (Agpat5, Q9D1E8); Cardiolipin synthase (CMP-forming) (Crls1, Q80ZM8); Glycerol-3-phosphate dehydrogenase [NAD(+)], cytoplasmic (Gpd1, P13707)

## Metabolites
CDP-DG(18:1(9Z)/18:1(9Z)); CDP-DG(18:2(9Z,12Z)/18:2(9Z,12Z)); CL(18:2(9Z,12Z)/18:2(9Z,12Z)/18:1(9Z)/18:1(9Z)); Coenzyme A; Cytidine monophosphate; Cytidine triphosphate; Dihydroxyacetone phosphate; Glycerol 3-phosphate; Hydrogen Ion; LPA(18:2(9Z,12Z)/0:0); Linoleoyl-CoA; NAD; NADH; PA(18:2(9Z,12Z)/18:2(9Z,12Z)); PG(18:2(9Z,12Z)/18:2(9Z,12Z)); PGP(18:2(9Z,12Z)/18:2(9Z,12Z)); Phosphate; Pyrophosphate; Water

## References
PMID 22409430